Path2Models BMID000000142513: Folate biosynthesis
Organism: Acinetobacter baumannii MDR-TJ
27 reactions and 19 genes.
The model assigns no subsystems; reactions are grouped by the KEGG pathway of their KEGG reaction, so a group may be only a fragment of its pathway. Arrows are two-way because the pipeline did not curate directions.

1. dihydrofolate:NAD+ oxidoreductase (MNXR14999_i), EC 1.5.1.3
   H(+) + NADH(2-) + folate ⇌ dihydrofolate(2-) + NAD(+)  (intracellular)
   Genes: ABTJ_03317
   KEGG R02235

2. 5,6,7,8-tetrahydrofolate:NAD+ oxidoreductase (MNXR14705_i), EC 1.5.1.3
   H(+) + NADH(2-) + dihydrofolate(2-) ⇌ (6S)-5,6,7,8-tetrahydrofolate + NAD(+)  (intracellular)
   Genes: ABTJ_03317
   KEGG R00936

3. 5,6,7,8-tetrahydrofolate:NAD+ oxidoreductase (MNXR14706_i), EC 1.5.1.3
   2 H(+) + 2 NADH(2-) + folate ⇌ (6S)-5,6,7,8-tetrahydrofolate + 2 NAD(+)  (intracellular)
   Genes: ABTJ_03317
   KEGG R00937

4. 5,6,7,8-tetrahydrofolate:NADP+ oxidoreductase (MNXR1561_i), EC 1.5.1.3
   H(+) + dihydrofolate(2-) + NADPH ⇌ NADP(+) + (6S)-5,6,7,8-tetrahydrofolate  (intracellular)
   Genes: ABTJ_03317
   KEGG R00939

5. dihydrofolate:NADP+ oxidoreductase (MNXR2269_i), EC 1.5.1.3
   H(+) + NADPH + folate ⇌ dihydrofolate(2-) + NADP(+)  (intracellular)
   Genes: ABTJ_03317
   KEGG R02236

6. 7,8-dihydropteroate:L-glutamate ligase (ADP-forming) (MNXR32670_i), EC 6.3.2.12, 6.3.2.17
   H(+) + dihydrofolate(2-) + ADP + phosphate ⇌ ATP + L-glutamate + 7,8-dihydropteroate  (intracellular)
   Genes: ABTJ_00590
   KEGG R02237

7. 2-amino-4-hydroxy-6-hydroxymethyl-7,8-dihydropteridine-diphosphate:4-aminobenzoate 2-amino-4-hydroxydihydropteridine-6-methenyltransferase (MNXR55231_i), EC 2.5.1.15
   2-Amino-4-hydroxy-6-hydroxymethyl-7,8-dihydropteridine diphosphate + 4-aminobenzoate ⇌ diphosphate(3-) + 7,8-dihydropteroate  (intracellular)
   Genes: ABTJ_00787 or ABTJ_01329 or ABTJ_02581 or ABTJ_03576
   KEGG R03067

8. 2-amino-4-hydroxy-6-hydroxymethyl-7,8-dihydropteridine:4-aminobenzoate 2-amino-4-hydroxydihydropteridine-6-methenyltransferase (MNXR1587_i), EC 2.5.1.15
   H2O + 7,8-dihydropteroate ⇌ 4-aminobenzoate + 2-amino-6-(hydroxymethyl)-7,8-dihydropteridin-4-ol  (intracellular)
   Genes: ABTJ_00787 or ABTJ_01329 or ABTJ_02581 or ABTJ_03576
   KEGG R03066

9. ATP:2-amino-4-hydroxy-6-hydroxymethyl-7,8-dihydropteridine 6'-pyrophosphotransferase (MNXR55638_i), EC 2.7.6.3
   H(+) + 2-Amino-4-hydroxy-6-hydroxymethyl-7,8-dihydropteridine diphosphate + AMP ⇌ ATP + 2-amino-6-(hydroxymethyl)-7,8-dihydropteridin-4-ol  (intracellular)
   Genes: ABTJ_01401 or ABTJ_03197
   KEGG R03503

10. 2-amino-4-hydroxy-6-(D-erythro-1,2,3-trihydroxypropyl)-7,8-dihydropteridine glycolaldehyde-lyase (MNXR1567_i), EC 4.1.2.25
   7,8-dihydroneopterin ⇌ glycolaldehyde + 2-amino-6-(hydroxymethyl)-7,8-dihydropteridin-4-ol  (intracellular)
   Genes: ABTJ_01400
   KEGG R03504

11. 4-amino-4-deoxychorismate pyruvate-lyase (MNXR467_i), EC 4.1.3.38
   H(+) + pyruvate + 4-aminobenzoate ⇌ 4-amino-4-deoxychorismate(1-)  (intracellular)
   Genes: ABTJ_00908
   KEGG R05553

12. chorismate:L-glutamine aminotransferase (MNXR30623_i), EC 2.6.1.85
   chorismate(2-) + L-glutamine zwitterion ⇌ 4-amino-4-deoxychorismate(1-) + L-glutamate  (intracellular)
   Genes: ABTJ_03144
   KEGG R01716

13. Tetrahydrofolyl-[Glu](n):L-glutamate gamma-ligase (ADP-forming) (MNXR36005_i), EC 6.3.2.17
   Tetrahydrofolyl-[Glu](n) + ATP + L-glutamate ⇌ Tetrahydrofolyl-[Glu](n) + ADP + phosphate  (intracellular)
   Genes: ABTJ_00590
   KEGG R04241

14. Tetrahydrofolate:L-glutamate gamma-ligase (ADP-forming) (MNXR55940_i), EC 6.3.2.17
   ATP + (6S)-5,6,7,8-tetrahydrofolate + L-glutamate ⇌ a tetrahydrofolate-glutamate + ADP + phosphate  (intracellular)
   Genes: ABTJ_00590
   KEGG R00942

15. GTP 8,9-lyase (cyclic pyranopterin monophosphate-forming) (MNXR61132_i), EC 4.1.99.18
   H2O + GTP ⇌ diphosphate(3-) + cyclic pyranopterin monophosphate hydrate  (intracellular)
   Genes: ABTJ_01585
   KEGG R09394

16. R09395 (MNXR61133_i)
   cyclic pyranopterin monophosphate hydrate + 2 a sulfur acceptor ⇌ Molybdopterin  (intracellular)
   Genes: ABTJ_01587
   KEGG R09395

17. 5,6,7,8-tetrahydrofolate:NADP+ oxidoreductase (MNXR14707_i), EC 1.5.1.3
   2 H(+) + 2 NADPH + folate ⇌ 2 NADP(+) + (6S)-5,6,7,8-tetrahydrofolate  (intracellular)
   Genes: ABTJ_03317
   KEGG R00940

18. 7-aminomethyl-7-carbaguanine:NADP+ oxidoreductase (MNXR8748_i), EC 1.7.1.13
   3 H(+) + 7-cyano-7-deazaguanine + 2 NADPH ⇌ 7-ammoniomethyl-7-deazaguanine + 2 NADP(+)  (intracellular)
   Genes: ABTJ_01203
   KEGG R07605

19. GTP 8,9-hydrolase (MNXR59148_i), EC 3.5.4.16
   H(+) + H2O + GTP ⇌ Formamidopyrimidine nucleoside triphosphate  (intracellular)
   Genes: ABTJ_01152
   KEGG R00428

20. formamidopyrimidine nucleoside triphosphate amidohydrolase (MNXR59764_i), EC 3.5.4.16
   H2O + Formamidopyrimidine nucleoside triphosphate ⇌ 2 H(+) + formate + triaminopyrimidine triphosphate  (intracellular)
   Genes: ABTJ_01152
   KEGG R05046

21. 2,5-Diaminopyrimidine nucleoside triphosphate mutase (MNXR59765_i), EC 3.5.4.16
   H(+) + triaminopyrimidine triphosphate ⇌ 2,5-Diamino-6-(5'-triphosphoryl-3',4'-trihydroxy-2'-oxopentyl)- amino-4-oxopyrimidine  (intracellular)
   Genes: ABTJ_01152
   KEGG R05048

22. 2-Amino-4-hydroxy-6-(erythro-1,2,3-trihydroxypropyl) dihydropteridine triphosphate hydrolase (MNXR59688_i), EC 3.5.4.16
   H(+) + H2O + 7,8-dihydroneopterin 3'-triphosphate(4-) ⇌ 2,5-Diamino-6-(5'-triphosphoryl-3',4'-trihydroxy-2'-oxopentyl)- amino-4-oxopyrimidine  (intracellular)
   Genes: ABTJ_01152
   KEGG R04639

23. 7-carboxy-7-carbaguanine:ammonia ligase (ADP-forming) (MNXR19155_i), EC 6.3.4.20
   H(+) + H2O + 7-cyano-7-deazaguanine + ADP + phosphate ⇌ NH4(+) + ATP + 7-carboxy-7-deazaguanine  (intracellular)
   Genes: ABTJ_00898
   KEGG R09978

24. 6-carboxy-5,6,7,8-tetrahydropterin ammonia-lyase (MNXR61298_i), EC 4.3.99.3
   H(+) + 6-carboxy-5,6,7,8-tetrahydropterin ⇌ NH4(+) + 7-carboxy-7-deazaguanine  (intracellular)
   Genes: ABTJ_00899
   KEGG R10002

25. 2-Amino-4-hydroxy-6-(erythro-1,2,3-trihydroxypropyl) dihydropteridine triphosphate phosphohydrolase (alkaline optimum) (MNXR603_i), EC 3.1.3.1
   3 H2O + 7,8-dihydroneopterin 3'-triphosphate(4-) ⇌ 2 H(+) + 3 phosphate + 7,8-dihydroneopterin  (intracellular)
   Genes: ABTJ_00791
   KEGG R04620

26. 2-amino-4-hydroxy-6-(erythro-1,2,3-trihydroxypropyl) dihydropteridine triphosphate lyase (MNXR4511_i), EC 4.2.3.12
   H(+) + triphosphate(4-) + 6-pyruvoyl-5,6,7,8-tetrahydropterin ⇌ H(+) + 7,8-dihydroneopterin 3'-triphosphate(4-)  (intracellular)
   Genes: ABTJ_02094
   KEGG R04286

27. 7,8-dihydroneopterin 3'-triphosphate acetaldehyde-lyase (6-carboxy-5,6,7,8-tetrahydropterin and triphosphate-forming) (MNXR19140_i), EC 4.1.2.50
   H(+) + H2O + 7,8-dihydroneopterin 3'-triphosphate(4-) ⇌ 2 H(+) + 6-carboxy-5,6,7,8-tetrahydropterin + triphosphate(4-) + acetaldehyde  (intracellular)
   Genes: ABTJ_02094
   KEGG R09959

Genes: ABTJ_03317, ABTJ_03144, ABTJ_00908, ABTJ_00590, ABTJ_00787, ABTJ_01329, ABTJ_02581, ABTJ_03576, ABTJ_01401, ABTJ_03197, ABTJ_01400, ABTJ_01152, ABTJ_00791, ABTJ_02094, ABTJ_01585, ABTJ_01587, ABTJ_00899, ABTJ_00898, ABTJ_01203